A KEGG organism pathway
Organism: Aeromonas hydrophila pc104A (Prokaryotes > Bacteria > other Gammaproteobacteria > Aeromonas)
Derived from the reference map by orthology, which does not show that the pathway is active here.

Reactions:
- Daidzin => Daidzein. Daidzin + H2O <=> Daidzein + beta-D-Glucose (R13051, EC 3.2.1.21). Catalysed by beta-glucosidase: V429_14790.
- Genistin => Genistein. Genistin + H2O <=> Genistein + beta-D-Glucose (R13052, EC 3.2.1.21). Catalysed by beta-glucosidase: V429_14790.
- Isoquercitrin => Quercetin. Isoquercitrin + H2O <=> Quercetin + beta-D-Glucose (R13065, EC 3.2.1.21). Catalysed by beta-glucosidase: V429_14790.
- Naringenin 7-O-beta-D-glucoside => Naringenin. Naringenin 7-O-beta-D-glucoside + H2O <=> Naringenin + beta-D-Glucose (R13081, EC 3.2.1.21). Catalysed by beta-glucosidase: V429_14790.

This pathway is Degradation of flavonoids - Aeromonas hydrophila pc104A.
KEGG pathway ahp00946
Class: Metabolism > Biosynthesis of other secondary metabolites

Flavonoids are polyphenolic compounds with the C6-C3-C6 skeleton structure. Natural flavonoids, including their O-glycoside and C-glycoside forms, are synthesized as plant secondary metabolites and thus ubiquitously found in foods of plant origin. Because of the potential health benefits of dietary flavonoids, there has been much interest in characterizing the involvement of gut microbiome and identifying key metabolites and their interactions. For example, equol metabolized from soy products is known to have estrogenic activity.
